One subsystem of Pantoea_agglomerans_299R_SEED_model (roschlec/phdproject), a genome-scale metabolic model of Pantoea agglomerans 299R: 7 reactions and 5 genes.
The model file names no subsystems; reactions are grouped by the subsystem or pathway that their identifiers have in BiGG, VMH, KEGG or MetaCyc, so a group may be only a fragment of its pathway.

1. UDP N acetylmuramoyl L alanyl D glutamate L lysine gamma ligase ADP forming, EC 6.3.2.7
   ATP + L-Lysine + UDP-N-acetylmuramoyl-L-alanyl-D-glutamate <-> ADP + Phosphate + H+ + UDP-N-acetylmuramoyl-L-alanyl-D-glutamyl-L-lysine  (cytosol_0)
   Genes: fig|6666666.267997.peg.2685

2. Undecaprenyl-diphosphate phosphohydrolase, EC 3.6.1.27
   H2O + Bactoprenyl diphosphate -> Phosphate + 2 H+ + Undecaprenylphosphate  (cytosol_0)
   Genes: fig|6666666.267997.peg.206

3. UDPMurAcoyl L Ala D gamma Glu L Lys D Ala D Ala undecaprenyl phosphate phospho N acetylmuramoyl pentapeptide transferase, EC 2.7.8.13
   Undecaprenylphosphate + UDPMurAc(oyl-L-Ala-D-gamma-Glu-L-Lys-D-Ala-D-Ala) <-> UMP + MurAc(oyl-L-Ala-D-gamma-Glu-L-Lys-D-Ala-D-Ala)-diphospho- undecaprenol  (cytosol_0)
   Genes: fig|6666666.267997.peg.3755

4. UDP N acetylmuramoyl L alanyl gamma D glutamyl meso 2 6 diaminopimeloyl D alanyl D alanine undecaprenyl phosphate phospho N acetylmuramoyl pentapeptide transferase, EC 2.7.8.13
   Undecaprenylphosphate + UDP-N-acetylmuramoyl-L-alanyl-D-glutamyl-6-carboxy-L-lysyl-D-alanyl- D-alanine <-> UMP + Undecaprenyl-diphospho-N-acetylmuramoyl-L-alanyl-D-glutamyl-meso-2-6-diaminopimeloyl-D-alanyl-D-alanine  (cytosol_0)
   Genes: fig|6666666.267997.peg.3755

5. UDP N acetyl D glucosamine undecaprenyl diphospho N acetylmuramoyl L alanyl gamma D glutamyl meso 2 6 diaminopimeloyl D alanyl D alanine 4 beta N acetylglucosaminlytransferase, EC 2.4.1.227
   UDP-N-acetylglucosamine + Undecaprenyl-diphospho-N-acetylmuramoyl-L-alanyl-D-glutamyl-meso-2-6-diaminopimeloyl-D-alanyl-D-alanine <-> UDP + Undecaprenyl-diphospho-N-acetylmuramoyl--N-acetylglucosamine-L-ala-D-glu-meso-2-6-diaminopimeloyl-D-ala-D-ala  (cytosol_0)
   Genes: fig|6666666.267997.peg.3752

6. UDP N acetyl D glucosamine N acetyl alpha D muramyloyl L Ala gamma D Glu L Lys D Ala D Ala diphosphoundecaprenol 4 beta N acetylglucosaminlytransferase, EC 2.4.1.227
   UDP-N-acetylglucosamine + MurAc(oyl-L-Ala-D-gamma-Glu-L-Lys-D-Ala-D-Ala)-diphospho- undecaprenol <-> UDP + Undecaprenyl-diphospho-N-acetylmuramoyl-(N-acetylglucosamine)-L-alanyl-gamma-D-glutamyl-L-lysyl-D-alanyl-D-alanine  (cytosol_0)
   Genes: fig|6666666.267997.peg.3752

7. Undecaprenyl diphospho N acetylmuramoyl N acetylglucosamine L alanyl gamma D glutamyl L lysyl D alanyl D alanine ammonia ligase ADP forming, EC 6.3.5.-
   ATP + NH3 + Undecaprenyl-diphospho-N-acetylmuramoyl-(N-acetylglucosamine)-L-alanyl-gamma-D-glutamyl-L-lysyl-D-alanyl-D-alanine -> ADP + Phosphate + H+ + Undecaprenyl-diphospho-N-acetylmuramoyl-(N-acetylglucosamine)-L-alanyl-D-isoglutaminyl-L-lysyl-D-alanyl-D-alanine  (cytosol_0)
   Genes: fig|6666666.267997.peg.1555

Genes: fig|6666666.267997.peg.3752, fig|6666666.267997.peg.3755, fig|6666666.267997.peg.2685, fig|6666666.267997.peg.1555, fig|6666666.267997.peg.206

Subsystem: Peptidoglycan biosynthesis